One subsystem of Oscillatoria_sp__PCC_10802_net_KBase_model (jackmeersman/ComputationalBiologyResearch), a genome-scale metabolic model of Kamptonema formosum PCC 10802: 11 reactions and 12 genes.
The model file names no subsystems; reactions are grouped by the subsystem or pathway that their identifiers have in BiGG, VMH, KEGG or MetaCyc, so a group may be only a fragment of its pathway.

reaction | equation | compartment | EC | gene rule | PMID
[Acyl-carrier-protein] 4'-pantetheine-phosphohydrolase | H2O + ACP <-> 2 H+ + Phosphopantetheine + apo-ACP | cytosol_0 | 3.1.4.14 | kb|g.30872.CDS.4195 | -
ATP:pantetheine-4'-phosphate adenylyltransferase | ATP + Phosphopantetheine <-> PPi + Dephospho-CoA | cytosol_0 | 2.7.7.3 | ((kb|g.30872.CDS.5486)) or ((kb|g.30872.CDS.1978 or kb|g.30872.CDS.6564)) | -
ATP:dephospho-CoA 3'-phosphotransferase | ATP + Dephospho-CoA -> ADP + CoA + H+ | cytosol_0 | 2.7.1.24 | kb|g.30872.CDS.6378 | -
ATP:pantothenate 4'-phosphotransferase | ATP + PAN <-> ADP + H+ + 4-phosphopantothenate | cytosol_0 | 2.7.1.33 | kb|g.30872.CDS.1429 | -
4 Phosphopantothenate L cysteine ligase | CTP + L-Cysteine + 4-phosphopantothenate -> PPi + CMP + 2 H+ + (R)-4'-Phosphopantothenoyl-L-cysteine | cytosol_0 | 6.3.2.5 | kb|g.30872.CDS.5774 | -
N-[(R)-4'-Phosphopantothenoyl]-L-cysteine carboxy-lyase | H+ + (R)-4'-Phosphopantothenoyl-L-cysteine -> CO2 + Phosphopantetheine | cytosol_0 | 4.1.1.36 | (kb|g.30872.CDS.5774) and (kb|g.30872.CDS.5774) | -
4 Phosphopantothenate L cysteine ligase | ATP + L-Cysteine + 4-phosphopantothenate -> PPi + AMP + 2 H+ + (R)-4'-Phosphopantothenoyl-L-cysteine | cytosol_0 | 6.3.2.5, 6.3.2.51 | kb|g.30872.CDS.5774 | -
Pantoate NADP 2 oxidoreductase | NADP + Pantoate <-> NADPH + H+ + 2-Dehydropantoate | cytosol_0 | 1.1.1.169 | ((kb|g.30872.CDS.9830)) or ((kb|g.30872.CDS.2628)) or ((kb|g.30872.CDS.2628)) | -
5 10 Methylenetetrahydrofolate 3 methyl 2 oxobutanoate hydroxymethyltransferase | H2O + 3-Methyl-2-oxobutanoate + 5-10-Methylenetetrahydrofolate <-> Tetrahydrofolate + 2-Dehydropantoate | cytosol_0 | 2.1.2.11 | ((kb|g.30872.CDS.3216)) or ((kb|g.30872.CDS.5157)) | -
2,3-Dihydroxy-3-methylbutanoate:NADP+ oxidoreductase (isomerizing) | NADPH + H+ + ALCTT <-> NADP + 2,3-Dihydroxy-isovalerate | cytosol_0 | 1.1.1.86 | ((kb|g.30872.CDS.9830)) or ((kb|g.30872.CDS.9830)) | -
2,3-Dihydroxy-3-methylbutanoate hydro-lyase | 2,3-Dihydroxy-isovalerate -> H2O + 3-Methyl-2-oxobutanoate | cytosol_0 | 4.2.1.9 | kb|g.30872.CDS.4757 | -

Subsystem: Pantothenate and CoA biosynthesis